4 hydroxyphenylacetate catabolism in an organism or community that the file does not name
Subsystem of SRR9206313.asm1 (Gibbons-Lab/2021_microbiome_course_data), a genome-scale metabolic model of an organism or community that the file does not name. It holds 5 reactions and 1 gene.
The model file names no subsystems; reactions are grouped by the subsystem or pathway that their identifiers have in BiGG, VMH, KEGG or MetaCyc, so a group may be only a fragment of its pathway.

reaction | equation | compartment | EC | gene rule | PMID
4 hydroxyphenylacetate 3 monooxygenase FADH2 | 4-Hydroxyphenylacetate + Flavin adenine dinucleotide reduced + O2 -> 3-4-Dihydroxyphenylacetate + Flavin adenine dinucleotide oxidized + H2O | cytosol | 1.14.14.9 | - | -
3 4 dihydroxyphenylacetate 2 3 dioxygenase | 3-4-Dihydroxyphenylacetate + O2 -> 2-Hydroxy-5-carboxymethylmuconate-Semialdehyde + H+ | cytosol | 1.13.11.15 | - | -
4 carboxy 2 hydroxymuconate 6 semialdehyde dehydrogenase | 2-Hydroxy-5-carboxymethylmuconate-Semialdehyde + H2O + Nicotinamide adenine dinucleotide -> 5-Carboxymethyl-2-hydroxymuconate + 2 H+ + Nicotinamide adenine dinucleotide - reduced | cytosol | 1.1.1.312, 1.2.1.60 | - | -
5 carboxymethyl 2 hydroxymuconate delta isomerase | 5-Carboxymethyl-2-hydroxymuconate -> 5-Carboxy-2-oxohept-3-enedioate | cytosol | 5.3.3.10 | - | -
5 carboxy 2 oxohept 3 enedioate decarboxylation | 5-Carboxy-2-oxohept-3-enedioate + H+ -> 2-Hydroxyhepta-2-4-dienedioate + CO2 | cytosol | - | k141_46_51 | -